AGORA2 Escherichia coli O104 H4 str 2009EL 2071: Vitamin B12 metabolism
Organism: Escherichia coli O104 H4 str 2009EL 2071
21 reactions and 14 genes.

1. adenosylcobinamide amidohydrolase (ADCOBASr), EC 3.5.1.90
   adenosyl-cobyric acid + 1-Aminopropan-2-ol <-> Adenosyl cobinamide + H2O  (cytosol)
   Genes: WP_001386777.1
   MetaNetX MNXR81558

2. Adenosyl cobinamide kinase (ADOCBIK), EC 2.7.1.156
   Adenosyl cobinamide + ATP -> Adenosyl cobinamide phosphate + ADP + H+  (cytosol)
   Genes: O3O_RS09930 or (WP_000951795.1 or O3O_RS22400)
   MetaNetX MNXR81559

3. Adenosyl cobinamide phosphate guanyltransferase (ACBIPGT), EC 2.7.1.156
   Adenosyl cobinamide phosphate + GTP + H+ -> Adenosine-GDP-cobinamide + Diphosphate  (cytosol)
   Genes: 1133853.3.1993_35.peg
   MetaNetX MNXR356

4. Adenosylcobalamin 5-phosphate synthase (ADOCBLS), EC 3.1.3.73
   Adenosine-GDP-cobinamide + N1-(alpha-D-ribosyl)-5,6-dimethylbenzimidazole -> Adenosylcobalamin + GMP + H+  (cytosol)
   Genes: 1133853.3.1994_37.peg
   MetaNetX MNXR81563

5. cob(I)alamin adenosyltransferase (CBLAT), EC 2.5.1.17
   ATP + Cob(I)alamin + H+ <-> Adenosylcobalamin + triphosphate(5-)  (cytosol)
   MetaNetX MNXR81874

6. Cobinamide adenyltransferase (CBIAT), EC 2.5.1.17
   ATP + Cobinamide + H+ <-> Adenosyl cobinamide + triphosphate(5-)  (cytosol)
   Genes: O3O_RS14505
   MetaNetX MNXR81868

7. Adenosyl cobinamide kinase (GTP) (ADOCBIK2), EC 2.7.1.156
   Adenosyl cobinamide + GTP -> Adenosyl cobinamide phosphate + GDP + H+  (cytosol)
   Genes: O3O_RS09930 or (O3O_RS22400 or WP_000951795.1)
   MetaNetX MNXR85460

8. adenosylcobinamide-phosphate synthase (ADCPS1), EC 6.3.1.10
   adenosyl-cobyric acid + 1-Aminopropan-2-ol + ATP -> Adenosyl cobinamide + ADP + H+ + phosphate  (cytosol)
   Genes: 1133853.3.3176.peg
   MetaNetX MNXR81553

9. adenosylcobinamide-phosphate synthase (ADCPS2), EC 6.3.1.10
   adenosyl-cobyric acid + D-1-Aminopropan-2-ol O-phosphate + ATP -> Adenosyl cobinamide phosphate + ADP + H+ + phosphate  (cytosol)
   Genes: 1133853.3.3176.peg
   MetaNetX MNXR469

10. precorrin-4 C11-methyltransferase (CPC4MT), EC 2.1.1.133
   S-Adenosyl-L-methionine + cobalt-precorrin 4 -> S-Adenosyl-L-homocysteine + cobalt-precorrin 5 + H+  (cytosol)
   MetaNetX MNXR68568

11. S adenosyl L methionine precorrin 1 C methyltransferase (P1CM)
   S-Adenosyl-L-methionine + Precorrin 1 <-> S-Adenosyl-L-homocysteine + dihydrosirohydrochlorin  (cytosol)
   Genes: O3O_RS02240
   MetaNetX MNXR6043

12. S adenosyl L methionine uroporphyrinogen III C methyltransferase (UPP3MT3)
   S-Adenosyl-L-methionine + Uroporphyrinogen III <-> S-Adenosyl-L-homocysteine + H+ + Precorrin 1  (cytosol)
   Genes: O3O_RS02240
   MetaNetX MNXR5475

13. sirohydrochlorin dehydrogenase (NAD) (SHCHD2), EC 1.3.1.76, 2.1.1.107
   dihydrosirohydrochlorin + NAD+ -> H+ + NADH + sirohydrochlorin  (cytosol)
   Genes: 1133853.3.461_1.peg or 1133853.3.461_1.peg
   MetaNetX MNXR69898

14. sirohydrochlorin ferrochelatase (SHCHF), EC 2.1.1.107, 1.3.1.76, 4.99.1.4
   Fe2+ + sirohydrochlorin -> 3 H+ + Siroheme  (cytosol)
   Genes: O3O_RS02240
   MetaNetX MNXR69900

15. precorrin-5 C1-methyltransferase (CPC5MT), EC 2.1.1.-
   S-Adenosyl-L-methionine + cobalt-precorrin 5 + H2O -> Acetaldehyde + S-Adenosyl-L-homocysteine + cobalt-precorrin 6 + H+  (cytosol)
   MetaNetX MNXR68569

16. Oxygen Independent coproporphyrinogen-III oxidase (CPPPGO2), EC 1.3.99.22
   2 S-Adenosyl-L-methionine + Coproporphyrinogen III -> 2 CO2 + 2 5-Deoxyadenosine + 2 L-methionine + Protoporphyrinogen IX  (cytosol)
   Genes: O3O_RS25975
   MetaNetX MNXR1273

17. protoporphyrinogen oxidase (anaerobic) (PPPGO3), EC 1.3.3.4
   3 Fumarate + Protoporphyrinogen IX -> Protoporphyrin + 3 Succinate  (cytosol)
   Genes: O3O_RS26060
   MetaNetX MNXR69778

18. cob(II)yrinic acid a,c-diamide reductase (CYRDAR), EC 1.16.8.1
   2 Cob(II)yrinate a,c diamide + NADH -> 2 Cob(I)yrinate a,c diamide + H+ + NAD+  (cytosol)
   MetaNetX MNXR71302

19. cob(I)yrinic acid a,c-diamide adenosyltransferase (CYRDAAT), EC 2.5.1.17
   ATP + Cob(I)yrinate a,c diamide + H+ -> Adenosyl cobyrinate diamide + triphosphate(5-)  (cytosol)
   Genes: 1133853.3.2891_29.peg
   MetaNetX MNXR82082

20. L threonine kinase (LTHRK), EC 2.7.1.177
   ATP + L-threonine -> ADP + H+ + L-Threonine O-3-phosphate  (cytosol)
   MetaNetX MNXR27465

21. alpha-ribazole 5-phosphate phosphatase (RZ5PP), EC 3.1.3.-
   N1-(5-Phospho-alpha-D-ribosyl)-5,6-dimethylbenzimidazole + H2O -> phosphate + N1-(alpha-D-ribosyl)-5,6-dimethylbenzimidazole  (cytosol)
   Genes: O3O_RS19560
   MetaNetX MNXR4671